One subsystem of AGORA2 Blautia nov ERR1022339, a genome-scale metabolic model of Blautia nov ERR1022339, version 2.01: 5 reactions and 7 genes.

- H2O + Stachyose <=> D-Galactose + Raffinose in the cytosol. a-galactosidase (stachyose) (EC 3.2.1.22), encoded by ERR1022339.contigs.RAST.CDS.2573 or ERR1022339.contigs.RAST.CDS.2574 or ERR1022339.contigs.RAST.CDS.2675 or ERR1022339.contigs.RAST.CDS.2575.
- H2O + Raffinose => D-Galactose + Sucrose in the cytosol. Raffinose galactohydrolase (EC 3.2.1.22), encoded by ERR1022339.contigs.RAST.CDS.2575 or ERR1022339.contigs.RAST.CDS.2675 or ERR1022339.contigs.RAST.CDS.2574 or ERR1022339.contigs.RAST.CDS.2573.
- H2O + Sucrose => D-Fructose + D-glucose in the cytosol. sucrose hydrolyzing enzyme (EC 3.2.1.26), encoded by ERR1022339.contigs.RAST.CDS.741.
- H2O + Raffinose => D-Fructose + Melibiose in the cytosol. raffinose hydrolyzing enzyme (EC 3.2.1.26), encoded by ERR1022339.contigs.RAST.CDS.2483 or ERR1022339.contigs.RAST.CDS.1585.
- H2O + Melibiose => D-Galactose + D-glucose in the cytosol. a-galactosidase (melibiose) (EC 3.2.1.22), encoded by ERR1022339.contigs.RAST.CDS.2575 or ERR1022339.contigs.RAST.CDS.2675 or ERR1022339.contigs.RAST.CDS.2574 or ERR1022339.contigs.RAST.CDS.2573.

Subsystem: Plant polysaccharide degradation